Comamonas testosteroni S28 (Dengtongchu/Genome-metabolic-model): Murein Biosynthesis
Organism: Comamonas testosteroni
13 reactions and 13 genes.
The model file names no subsystems; reactions are grouped by the subsystem or pathway that their identifiers have in BiGG, VMH, KEGG or MetaCyc, so a group may be only a fragment of its pathway.

1. N-Acetylneuraminate pyruvate-lyase (ACNPLYS), EC 2.5.1.56
   N-Acetyl-D-mannosamine + H2O + Phosphoenolpyruvate ⇌ N-Acetylneuraminate + Phosphate  (cytosol)

2. Murein D,D-carboxypeptidase (murein5p3p) (periplasm) (MDDCP5pp), EC 3.4.16.4
   H2O + Two linked disacharide pentapeptide and tripeptide murein units (uncrosslinked, middle of chain) → D-Alanine + Two linked disacharide tetrapeptide and tripeptide murein units (uncrosslinked, middle of chain)  (periplasm)
   Genes: NODE_20_length_42859_cov_47_312231_7 or NODE_3_length_556837_cov_78_686159_291 or NODE_3_length_556837_cov_78_686159_459 or NODE_9_length_238300_cov_74_656013_49

3. Murein L,D-carboxypeptidase (murein4p3p) (periplasm) (MLDCP2Bpp), EC 3.4.17.13
   H2O + Two linked disacharide tetrapeptide and tripeptide murein units (uncrosslinked, middle of chain) → D-Alanine + Two linked disacharide tripeptide murein units (uncrosslinked, middle of chain)  (periplasm)

4. Murein polymerizing transglycosylase (MPTG)
   2 Undecaprenyl-diphospho-N-acetylmuramoyl-(N-acetylglucosamine)-L-ala-D-glu-meso-2,6-diaminopimeloyl-D-ala-D-ala [cytosol] → 2 H+ [cytosol] + Two linked disacharide pentapeptide murein units (uncrosslinked, middle of chain) [periplasm] + 2 Undecaprenyl diphosphate [cytosol]
   Genes: NODE_10_length_219819_cov_66_103436_110 or NODE_2_length_718763_cov_73_423519_455 or NODE_3_length_556837_cov_78_686159_370 or NODE_5_length_373865_cov_75_015959_169 or NODE_6_length_353287_cov_68_520037_22 or (NODE_10_length_219819_cov_66_103436_110 and NODE_2_length_718763_cov_73_423519_460) or (NODE_10_length_219819_cov_66_103436_110 and NODE_2_length_718763_cov_73_423519_476) or (NODE_10_length_219819_cov_66_103436_110 and NODE_5_length_373865_cov_75_015959_169) or (NODE_10_length_219819_cov_66_103436_110 and NODE_6_length_353287_cov_68_520037_22) or (NODE_10_length_219819_cov_66_103436_110 and NODE_2_length_718763_cov_73_423519_460 and NODE_5_length_373865_cov_75_015959_169) or (NODE_10_length_219819_cov_66_103436_110 and NODE_2_length_718763_cov_73_423519_460 and NODE_6_length_353287_cov_68_520037_22) or (NODE_10_length_219819_cov_66_103436_110 and NODE_2_length_718763_cov_73_423519_471 and NODE_2_length_718763_cov_73_423519_476) or (NODE_10_length_219819_cov_66_103436_110 and NODE_2_length_718763_cov_73_423519_476 and NODE_5_length_373865_cov_75_015959_169) or (NODE_10_length_219819_cov_66_103436_110 and NODE_2_length_718763_cov_73_423519_476 and NODE_6_length_353287_cov_68_520037_22)

5. Murein crosslinking transpeptidase 1A:(A2pm->D-ala) (periplasm) (MCTP1App)
   Two linked disacharide pentapeptide murein units (uncrosslinked, middle of chain) → D-Alanine + Two disacharide linked murein units, pentapeptide crosslinked tetrapeptide (A2pm->D-ala) (middle of chain)  (periplasm)
   Genes: NODE_2_length_718763_cov_73_423519_455 or NODE_3_length_556837_cov_78_686159_370 or NODE_5_length_373865_cov_75_015959_169 or NODE_9_length_238300_cov_74_656013_33 or (NODE_2_length_718763_cov_73_423519_455 and NODE_9_length_238300_cov_74_656013_33) or (NODE_2_length_718763_cov_73_423519_455 and NODE_5_length_373865_cov_75_015959_169 and NODE_9_length_238300_cov_74_656013_33)

6. Murein D,D-carboxypeptidase (murein5px4p) (periplasm) (MDDCP1pp), EC 3.4.16.4
   H2O + Two disacharide linked murein units, pentapeptide crosslinked tetrapeptide (A2pm->D-ala) (middle of chain) → D-Alanine + Two disacharide linked murein units, tetrapeptide corsslinked tetrapeptide (A2pm->D-ala) (middle of chain)  (periplasm)
   Genes: NODE_20_length_42859_cov_47_312231_7 or NODE_3_length_556837_cov_78_686159_291 or NODE_3_length_556837_cov_78_686159_459 or NODE_9_length_238300_cov_74_656013_49

7. Murein L,D-carboxypeptidase (murein5px4p) (periplasm) (MLDCP1App), EC 3.4.17.13
   H2O + Two disacharide linked murein units, pentapeptide crosslinked tetrapeptide (A2pm->D-ala) (middle of chain) → D-Alanyl-D-alanine + Two disacharide linked murein units, tripeptide crosslinked tetrapeptide (A2pm->D-ala) (middle of chain)  (periplasm)

8. Murein crosslinking transpeptidase 1B:(A2pm->A2pm) (periplasm) (MCTP1Bpp)
   Two linked disacharide pentapeptide murein units (uncrosslinked, middle of chain) → D-Alanyl-D-alanine + Two disacharide linked murein units, pentapeptide corsslinked tripeptide (A2pm->A2pm) (middle of chain)  (periplasm)
   Genes: NODE_3_length_556837_cov_78_686159_370 or NODE_5_length_373865_cov_75_015959_169

9. Murein D,D-carboxypeptidase (murein5p5p) (periplasm) (MDDCP3pp), EC 3.4.16.4
   H2O + Two linked disacharide pentapeptide murein units (uncrosslinked, middle of chain) → D-Alanine + Two linked disacharide pentapeptide and tetrapeptide murein units (uncrosslinked, middle of chain)  (periplasm)
   Genes: NODE_20_length_42859_cov_47_312231_7 or NODE_3_length_556837_cov_78_686159_291 or NODE_3_length_556837_cov_78_686159_459 or NODE_9_length_238300_cov_74_656013_49

10. Murein D,D-carboxypeptidase (murein5p4p) (periplasm) (MDDCP4pp), EC 3.4.16.4
   H2O + Two linked disacharide pentapeptide and tetrapeptide murein units (uncrosslinked, middle of chain) → D-Alanine + Two linked disacharide tetrapeptide murein units (uncrosslinked, middle of chain)  (periplasm)
   Genes: NODE_20_length_42859_cov_47_312231_7 or NODE_3_length_556837_cov_78_686159_291 or NODE_3_length_556837_cov_78_686159_459 or NODE_9_length_238300_cov_74_656013_49

11. Murein polymerizing transglycosylase 2 (three linked units) (MPTG2)
   Two linked disacharide pentapeptide murein units (uncrosslinked, middle of chain) [periplasm] + Undecaprenyl-diphospho-N-acetylmuramoyl-(N-acetylglucosamine)-L-ala-D-glu-meso-2,6-diaminopimeloyl-D-ala-D-ala [cytosol] → H+ [cytosol] + Three linked disacharide pentapeptide murein units (uncrosslinked, middle of chain) [periplasm] + Undecaprenyl diphosphate [cytosol]
   Genes: NODE_10_length_219819_cov_66_103436_110 or NODE_3_length_556837_cov_78_686159_370 or NODE_5_length_373865_cov_75_015959_169 or NODE_6_length_353287_cov_68_520037_22 or (NODE_10_length_219819_cov_66_103436_110 and NODE_2_length_718763_cov_73_423519_460) or (NODE_10_length_219819_cov_66_103436_110 and NODE_2_length_718763_cov_73_423519_476) or (NODE_10_length_219819_cov_66_103436_110 and NODE_5_length_373865_cov_75_015959_169) or (NODE_10_length_219819_cov_66_103436_110 and NODE_6_length_353287_cov_68_520037_22) or (NODE_10_length_219819_cov_66_103436_110 and NODE_2_length_718763_cov_73_423519_460 and NODE_5_length_373865_cov_75_015959_169) or (NODE_10_length_219819_cov_66_103436_110 and NODE_2_length_718763_cov_73_423519_460 and NODE_6_length_353287_cov_68_520037_22) or (NODE_10_length_219819_cov_66_103436_110 and NODE_2_length_718763_cov_73_423519_471 and NODE_2_length_718763_cov_73_423519_476) or (NODE_10_length_219819_cov_66_103436_110 and NODE_2_length_718763_cov_73_423519_476 and NODE_5_length_373865_cov_75_015959_169) or (NODE_10_length_219819_cov_66_103436_110 and NODE_2_length_718763_cov_73_423519_476 and NODE_6_length_353287_cov_68_520037_22)

12. Murein crosslinking transpeptidase 1A:(A2pm->D-ala) (periplasm) (MCTP2App)
   Three linked disacharide pentapeptide murein units (uncrosslinked, middle of chain) → 2 D-Alanine + Three disacharide linked murein units (pentapeptide crosslinked tetrapeptide (A2pm->D-ala) tetrapeptide corsslinked tetrapeptide (A2pm->D-ala)) (middle of chain)  (periplasm)
   Genes: NODE_2_length_718763_cov_73_423519_455 or NODE_3_length_556837_cov_78_686159_370 or NODE_5_length_373865_cov_75_015959_169 or NODE_9_length_238300_cov_74_656013_33 or (NODE_2_length_718763_cov_73_423519_455 and NODE_9_length_238300_cov_74_656013_33) or (NODE_2_length_718763_cov_73_423519_455 and NODE_5_length_373865_cov_75_015959_169 and NODE_9_length_238300_cov_74_656013_33)

13. Murein D,D-carboxypeptidase (murein5px4px4p) (periplasm) (MDDCP2pp), EC 3.4.16.4
   H2O + Three disacharide linked murein units (pentapeptide crosslinked tetrapeptide (A2pm->D-ala) tetrapeptide corsslinked tetrapeptide (A2pm->D-ala)) (middle of chain) → D-Alanine + Three disacharide linked murein units (tetrapeptide crosslinked tetrapeptide (A2pm->D-ala) & tetrapeptide corsslinked tetrapeptide (A2pm->D-ala)) (middle of chain)  (periplasm)
   Genes: NODE_20_length_42859_cov_47_312231_7 or NODE_3_length_556837_cov_78_686159_291 or NODE_3_length_556837_cov_78_686159_459 or NODE_9_length_238300_cov_74_656013_49

Genes: NODE_2_length_718763_cov_73_423519_455, NODE_3_length_556837_cov_78_686159_370, NODE_5_length_373865_cov_75_015959_169, NODE_9_length_238300_cov_74_656013_33, NODE_20_length_42859_cov_47_312231_7, NODE_3_length_556837_cov_78_686159_291, NODE_3_length_556837_cov_78_686159_459, NODE_9_length_238300_cov_74_656013_49, NODE_10_length_219819_cov_66_103436_110, NODE_6_length_353287_cov_68_520037_22, NODE_2_length_718763_cov_73_423519_460, NODE_2_length_718763_cov_73_423519_476, NODE_2_length_718763_cov_73_423519_471